One subsystem of lane122s000601_bin.9.p (franciscozorrilla/soil_auxo), a genome-scale metabolic model of an organism or community that the file does not name: 14 reactions and 8 genes.
The model file names no subsystems; reactions are grouped by the subsystem or pathway that their identifiers have in BiGG, VMH, KEGG or MetaCyc, so a group may be only a fragment of its pathway.

1. Aminopropanol dehydrogenase reversible, EC 1.1.1.75, 2.3.1.37
   Aminoacetone + H+ + NADH ⇌ 1-Aminopropan-2-ol + NAD+  (cytosol)
   Rhea 16517, 16518; KEGG R03759; MetaNetX MNXR95894

2. Aspartate kinase, EC 2.7.2.4
   L-Aspartate + ATP ⇌ 4-Phospho-L-aspartate + ADP  (cytosol)
   Genes: NODE_50_length_4513_cov_1_516005_3 or NODE_75_length_3718_cov_2_834386_5
   Rhea 23776, 23777; KEGG R00480; MetaNetX MNXR96085

3. Aspartate-semialdehyde dehydrogenase, EC 1.2.1.11
   L-Aspartate 4-semialdehyde + NADP+ + Phosphate ⇌ 4-Phospho-L-aspartate + H+ + NADPH  (cytosol)
   Genes: NODE_113_length_3238_cov_1_938943_3
   Rhea 24284, 24285; KEGG R02291; MetaNetX MNXR96039

4. L-allo-threonine dehydrogenase, EC 1.1.1.381
   L-Allo-threonine + NADP+ ⇌ L-2-Amino-3-oxobutanoate + H+ + NADPH  (cytosol)
   Genes: NODE_378_length_1554_cov_2_200406_2
   Rhea 30055, 30056; KEGG R10851; MetaNetX MNXR96121

5. Homoserine dehydrogenase (NADPH), EC 1.1.1.3
   L-Homoserine + NADP+ ⇌ L-Aspartate 4-semialdehyde + H+ + NADPH  (cytosol)
   Genes: NODE_43_length_4876_cov_1_599292_7
   Rhea 15761, 15762; KEGG R01775; MetaNetX MNXR100734

6. Dihydrodipicolinate synthase
   L-Aspartate 4-semialdehyde + Pyruvate → 2,3-Dihydrodipicolinate + 2 H2O + H+  (cytosol)
   Rhea 14845, 14846; MetaNetX MNXR125801

7. Dihydrodipicolinate reductase (NADPH), EC 1.3.1.26
   2,3-Dihydrodipicolinate + H+ + NADPH → NADP+ + 2,3,4,5-Tetrahydrodipicolinate  (cytosol)
   MetaNetX MNXR134418

8. Tetrahydrodipicolinate succinylase, EC 2.3.1.117
   H2O + Succinyl-CoA + 2,3,4,5-Tetrahydrodipicolinate → CoA + N-Succinyl-2-L-amino-6-oxoheptanedioate  (cytosol)
   Rhea 17325, 17326; KEGG R04365; MetaNetX MNXR104806

9. Succinyldiaminopimelate transaminase, EC 2.6.1.17
   2-Oxoglutarate + N-Succinyl-LL-2,6-diaminoheptanedioate ⇌ L-Glutamate + N-Succinyl-2-L-amino-6-oxoheptanedioate  (cytosol)
   Rhea 11960, 11961; KEGG R04475; MetaNetX MNXR104301

10. L-allo-Threonine Aldolase
   L-Allo-threonine → Acetaldehyde + Glycine  (cytosol)

11. Threonine synthase, EC 4.2.3.1
   H2O + O-Phospho-L-homoserine → Phosphate + L-Threonine  (cytosol)
   Genes: NODE_4_length_9126_cov_2_629241_11
   Rhea 10840, 10841; KEGG R01466; MetaNetX MNXR104846

12. Succinyl-diaminopimelate desuccinylase, EC 3.5.1.18
   H2O + N-Succinyl-LL-2,6-diaminoheptanedioate → LL-2,6-Diaminoheptanedioate + Succinate  (cytosol)
   Rhea 22608, 22609; KEGG R02734; MetaNetX MNXR104300

13. Diaminopimelate epimerase, EC 5.1.1.7
   LL-2,6-Diaminoheptanedioate ⇌ Meso-2,6-Diaminoheptanedioate  (cytosol)
   Rhea 15393, 15394; KEGG R02735; MetaNetX MNXR97143

14. Diaminopimelate decarboxylase, EC 4.1.1.20
   Meso-2,6-Diaminoheptanedioate + H+ → CO2 + L-Lysine  (cytosol)
   Genes: NODE_103_length_3364_cov_1_837542_7 or NODE_14_length_6944_cov_4_061162_5
   Rhea 15101, 15102; KEGG R00451; MetaNetX MNXR97141

Subsystem: Threonine and Lysine Metabolism